Cbuty.tcds.top4.gramPosN.cim8.manual (NoraBeier/cAAMsGEMs_of_SIHUMIx): Nitrogen metabolism
Organism: an organism or community that the file does not name
9 reactions and 8 genes.
The model file names no subsystems; reactions are grouped by the subsystem or pathway that their identifiers have in BiGG, VMH, KEGG or MetaCyc, so a group may be only a fragment of its pathway.

reaction | equation | compartment | EC | gene rule | PMID
ALLTN: Allantoinase | Allantoin + H2O -> Allantoate + H+ | cytosol | 3.5.2.5 | lcl_CP040626_1_prot_QMW90521_1_1149 or lcl_CP040627_1_prot_3734 | -
ALLTAMH2: Allantoate amidinohydrolase | Allantoate + H2O + 2 H+ -> CO2 + Ammonium + S-ureidoglycine | cytosol | - | lcl_CP040627_1_prot_QMW93066_1_3733 | -
UGCIAMH: Ureidoglycine aminohydrolase | H2O + S-ureidoglycine -> Ammonium + (-)-Ureidoglycolate | cytosol | - | lcl_CP040627_1_prot_QMW93064_1_3731 | -
UGLYCH: Ureidoglycolate hydrolase | H2O + 2 H+ + (-)-Ureidoglycolate -> CO2 + Glyoxylate + 2 Ammonium | cytosol | 3.5.1.116, 3.5.3.19 | - | -
NODOy: Nitric oxide dioxygenase | NADPH + 2 Nitric oxide + 2 O2 -> H+ + NADP+ + 2 Nitrate | cytosol | 1.14.12.17 | lcl_CP040626_1_prot_QMW89854_1_457 | -
NAR_syn: Ferredoxin-nitrate reductase | 2 Reduced ferredoxin + 4 H+ + Nitrate -> 2 Oxidized ferredoxin + H2O + Nitrite + Hydrogen | cytosol | 1.7.7.2 | - | -
NTRIR2y: Nitrite Reductase (NADPH) | 5 H+ + 3 NADPH + Nitrite -> 2 H2O + 3 NADP+ + Ammonium | cytosol | 1.7.1.4 | lcl_CP040626_1_prot_QMW91962_1_2656 | -
UREASE: Urea carboxylase | ATP + Bicarbonate + Urea <-> ADP + Allophanate + H+ + Phosphate | cytosol | 6.3.4.6 | lcl_CP040626_1_prot_QMW91930_1_2624 | -
ALPHNH: Allophanate hydrolase | Allophanate + H2O + 3 H+ -> 2 CO2 + 2 Ammonium | cytosol | 3.5.1.54 | lcl_CP040626_1_prot_QMW91930_1_2624 and lcl_CP040626_1_prot_QMW91931_1_2625 | -

Genes: lcl_CP040627_1_prot_QMW93066_1_3733, lcl_CP040626_1_prot_QMW90521_1_1149, lcl_CP040627_1_prot_3734, lcl_CP040626_1_prot_QMW91930_1_2624, lcl_CP040626_1_prot_QMW91931_1_2625, lcl_CP040626_1_prot_QMW89854_1_457, lcl_CP040626_1_prot_QMW91962_1_2656, lcl_CP040627_1_prot_QMW93064_1_3731